One subsystem of AGORA2 Streptococcus mutans TCI 173, a genome-scale metabolic model of Streptococcus mutans TCI 173, version 2.01: 17 reactions and 20 genes.

- 5-amino-1-(5-phospho-D-ribosyl)imidazole-4-carboxylate + H+ → 5-amino-1-(5-phospho-D-ribosyl)imidazole + CO2 in the cytosol. 5aizc decarboxylase (EC 4.1.1.21), encoded by (K97_RS0100245 and K97_RS0100250) or K97_RS0100250 or K97_RS0100245. MetaNetX MNXR81638.
- 5-Hydroxyisourate + H2O ⇌ 5-Hydroxy-2-oxo-4-ureido-2,5-dihydro-1H-imidazole-5-carboxylate + H+ in the cytosol. 5-Hydroxyisourate amidohydrolase, encoded by WP_002265059.1 or K97_RS0105375.
- Adenosine + H2O + H+ → Inosine + Ammonium in the cytosol. Adenosine Deaminase (EC 3.5.4.4), encoded by K97_RS0105755 or WP_002267283.1. Rhea 24411; KEGG R01560; MetaNetX MNXR95432.
- Inosine + phosphate ⇌ Hypoxanthine + alpha-D-Ribose 1-phosphate in the cytosol. Purine-Nucleoside Phosphorylase (Inosine) (EC 2.4.2.1, 2.4.2.15), encoded by (K97_RS0105445 or K97_RS0105455) or (WP_002267459.1 or deoD [WP_002263215.1] or WP_002268687.1). Rhea 27649; KEGG R01863; MetaNetX MNXR103347.
- Deoxyinosine + phosphate ⇌ 2-Deoxy-D-ribose 1-phosphate + Hypoxanthine in the cytosol. Purine-Nucleoside Phosphorylase (Deoxyinosine) (EC 2.4.2.1, 2.4.2.4), encoded by (K97_RS0105455 or K97_RS0105445) or (WP_002268687.1 or deoD [WP_002263215.1] or WP_002267459.1). Rhea 27753; KEGG R02748; MetaNetX MNXR103348.
- 2-deoxyadenosine + phosphate ⇌ 2-Deoxy-D-ribose 1-phosphate + Adenine in the cytosol. Purine-Nucleoside Phosphorylase (Deoxyadenosine) (EC 2.4.2.1), encoded by (K97_RS0105455 or K97_RS0105445) or (deoD [WP_002263215.1] or WP_002268687.1 or WP_002267459.1). Rhea 27745; KEGG R02557; MetaNetX MNXR103344.
- Deoxyguanosine + phosphate ⇌ 2-Deoxy-D-ribose 1-phosphate + Guanine in the cytosol. Purine-Nucleoside Phosphorylase (Deoxyguanosine) (EC 2.4.2.1, 2.4.2.4), encoded by (K97_RS0105455 or K97_RS0105445) or (WP_002267459.1 or WP_002268687.1 or deoD [WP_002263215.1]). Rhea 27741; KEGG R01969; MetaNetX MNXR103346.
- Guanine + H2O + H+ → Ammonium + Xanthine in the cytosol. Guanine Deaminase (EC 3.5.4.3), encoded by K97_RS0105755 or WP_002267283.1. Rhea 14668; KEGG R01676; MetaNetX MNXR100464.
- H2O + Xanthine ⇌ 5-Ureido-4-imidazole carboxylate + H+ in the cytosol. Xanthine hydrolysis, encoded by K97_RS0105395.
- 5-Ureido-4-imidazole carboxylate + H2O + 2 H+ ⇌ 4-Amino-5-imidazolecarboxylic acid + CO2 + Ammonium in the cytosol. 5-Ureido-4-imidazole carboxylate hydrolase, encoded by K97_RS0101100 or WP_002284096.1.
- Diphosphate + Xanthosine 5-phosphate ⇌ 5-Phospho-alpha-D-ribose 1-diphosphate + Xanthine in the cytosol. Xanthine phosphoribosyltransferase, reversible (EC 2.4.2.22, 2.4.2.8), encoded by hpt [WP_002262637.1] or K97_RS0100060. MetaNetX MNXR70076.
- Guanosine + phosphate ⇌ Guanine + alpha-D-Ribose 1-phosphate in the cytosol. Purine-Nucleoside Phosphorylase (Guanosine) (EC 2.4.2.1, 2.4.2.15), encoded by (K97_RS0105455 or K97_RS0105445) or (WP_002267459.1 or WP_002268687.1 or deoD [WP_002263215.1]). Rhea 13236; KEGG R02147; MetaNetX MNXR103345.
- Nebularine + phosphate ⇌ Purine + alpha-D-Ribose 1-phosphate in the cytosol. Purine nucleoside:orthophosphate ribosyltransferase, encoded by WP_002268687.1 or deoD [WP_002263215.1] or WP_002267459.1.
- phosphate + Urate-3-ribonucleoside ⇌ alpha-D-Ribose 1-phosphate + Urate in the cytosol. Urate-3-ribonucleoside:orthophosphate D-ribosyltransferase, encoded by K97_RS0104990 or WP_019317377.1.
- N-Formimidoylglycine ⇌ 4-Imidazolone + H2O + H+ in the cytosol. N-Formiminoglycine hydroxylase, encoded by K97_RS0105395.
- H2O + IMP → Inosine + phosphate in the cytosol. 5-Nucleotidase (IMP) (EC 3.1.3.5, 3.1.3.99), encoded by K97_RS0105370 or WP_019805925.1. Rhea 27721; KEGG R01126; MetaNetX MNXR102030.
- H2O + Ureidoglycine ⇌ Ammonium + (-)-Ureidoglycolate in the cytosol. Ureidoglycine aminohydrolase (EC 3.5.3.26), encoded by K97_RS0101100 or WP_002284096.1. MetaNetX MNXR84385.

Genes: K97_RS0100245, K97_RS0100250, WP_002265059.1, K97_RS0105375, K97_RS0105755, WP_002267283.1, K97_RS0105395, K97_RS0105370, WP_019805925.1, WP_002268687.1, deoD, WP_002267459.1, K97_RS0105455, K97_RS0105445, K97_RS0101100, WP_002284096.1, K97_RS0104990, WP_019317377.1, hpt, K97_RS0100060

Subsystem: Purine catabolism